One subsystem of Mada106 (Talon-Jost/SynCom), a genome-scale metabolic model of an organism or community that the file does not name: 31 reactions and 12 genes.

reaction | equation | compartment | EC | gene rule | PMID
Succinyl-CoA:acetyl-CoA C-acyltransferase | CoA + 3-Oxoadipyl-CoA => Acetyl-CoA + Succinyl-CoA | cytosol | 2.3.1.9, 2.3.1.16 | gnl_DSMZ_unitig_0_quiver_consensus_1456255_1457514 or gnl_DSMZ_unitig_0_quiver_consensus_2229361_2230407 | -
acetyl-CoA:propanoyl-CoA 2-C-acetyltransferase | Acetyl-CoA + Propionyl-CoA <=> CoA + 2-Methylacetoacetyl-CoA | cytosol | 2.3.1.9, 2.3.1.16 | gnl_DSMZ_unitig_0_quiver_consensus_1456255_1457514 or gnl_DSMZ_unitig_0_quiver_consensus_2229361_2230407 | -
(2S,3S)-3-hydroxy-2-methylbutanoyl-CoA:NAD+ oxidoreductase | NAD + 2-methyl-3-hydroxy-butyryl-CoA <=> H+ + NADH + 2-Methylacetoacetyl-CoA | cytosol | 1.1.1.178 | gnl_DSMZ_unitig_0_quiver_consensus_102295_102876 | -
3-hydroxy-2-methylbutyryl-CoA-dehydrogenase | NAD + 3-Hydroxy-2-methyl-butyryl-CoA <=> 2 H+ + NADH + 2-Methylacetoacetyl-CoA | cytosol | 1.1.1.178 | gnl_DSMZ_unitig_0_quiver_consensus_102295_102876 | -
butanoyl-CoA:acetyl-CoA C-butanoyltransferase | Acetyl-CoA + Butyryl-CoA <=> CoA + 3-Oxohexanoyl-CoA | cytosol | 2.3.1.9, 2.3.1.16 | gnl_DSMZ_unitig_0_quiver_consensus_1456255_1457514 or gnl_DSMZ_unitig_0_quiver_consensus_2229361_2230407 | -
Octanoyl-CoA:acetyl-CoA C-acyltransferase | Acetyl-CoA + Octanoyl-CoA <=> CoA + 3-Oxodecanoyl-CoA | cytosol | 2.3.1.9, 2.3.1.16 | gnl_DSMZ_unitig_0_quiver_consensus_1456255_1457514 or gnl_DSMZ_unitig_0_quiver_consensus_2229361_2230407 | -
myristoyl-CoA:acetylCoA C-myristoyltransferase | Acetyl-CoA + Myristoyl-CoA <=> CoA + 3-Oxopalmitoyl-CoA | cytosol | 2.3.1.9, 2.3.1.16 | gnl_DSMZ_unitig_0_quiver_consensus_1456255_1457514 or gnl_DSMZ_unitig_0_quiver_consensus_2229361_2230407 | -
Decanoyl-CoA:acetyl-CoA C-acyltransferase | Acetyl-CoA + Decanoyl-CoA <=> CoA + 3-Oxododecanoyl-CoA | cytosol | 2.3.1.9, 2.3.1.16 | gnl_DSMZ_unitig_0_quiver_consensus_1456255_1457514 or gnl_DSMZ_unitig_0_quiver_consensus_2229361_2230407 | -
Hexanoyl-CoA:acetyl-CoA C-acyltransferase | Acetyl-CoA + Hexanoyl-CoA <=> CoA + 3-Oxooctanoyl-CoA | cytosol | 2.3.1.9, 2.3.1.16 | gnl_DSMZ_unitig_0_quiver_consensus_1456255_1457514 or gnl_DSMZ_unitig_0_quiver_consensus_2229361_2230407 | -
rxn03796 | CoA + Benzoyl acetyl-CoA <=> H+ + Acetyl-CoA + Benzoyl-CoA | cytosol | 2.3.1.9, 2.3.1.16 | gnl_DSMZ_unitig_0_quiver_consensus_1456255_1457514 or gnl_DSMZ_unitig_0_quiver_consensus_2229361_2230407 | -
Acyl-CoA:acetyl-CoA C-acyltransferase | Acetyl-CoA + Acyl-CoA <=> CoA + 3-Oxoacyl-CoA | cytosol | 2.3.1.9, 2.3.1.16 | gnl_DSMZ_unitig_0_quiver_consensus_1456255_1457514 or gnl_DSMZ_unitig_0_quiver_consensus_2229361_2230407 | -
Lauroyl-CoA:acetyl-CoA C-acyltransferase | Acetyl-CoA + Lauroyl-CoA <=> CoA + 3-Oxotetradecanoyl-CoA | cytosol | 2.3.1.9, 2.3.1.16 | gnl_DSMZ_unitig_0_quiver_consensus_1456255_1457514 or gnl_DSMZ_unitig_0_quiver_consensus_2229361_2230407 | -
rxn07681 | Acetyl-CoA + OPC6-CoA <=> CoA + 3-Oxo-OPC8-CoA | cytosol | 2.3.1.9, 2.3.1.16 | gnl_DSMZ_unitig_0_quiver_consensus_1456255_1457514 or gnl_DSMZ_unitig_0_quiver_consensus_2229361_2230407 | -
rxn07685 | Acetyl-CoA + OPC4-CoA <=> CoA + 3-Oxo-OPC6-CoA | cytosol | 2.3.1.9, 2.3.1.16 | gnl_DSMZ_unitig_0_quiver_consensus_1456255_1457514 or gnl_DSMZ_unitig_0_quiver_consensus_2229361_2230407 | -
rxn07689 | Acetyl-CoA + (+)-7-Isojasmonic acid CoA <=> CoA + 3-Oxo-OPC4-CoA | cytosol | 2.3.1.9, 2.3.1.16 | gnl_DSMZ_unitig_0_quiver_consensus_1456255_1457514 or gnl_DSMZ_unitig_0_quiver_consensus_2229361_2230407 | -
rxn07727 | Acetyl-CoA + (4Z,7Z,10Z,13Z,16Z,19Z)-Docosahexaenoyl-CoA <=> CoA + (6Z,9Z,12Z,15Z,18Z,21Z)-3-Oxotetracosahexa-6,9,12,15,18,21-enoyl-CoA | cytosol | 2.3.1.9, 2.3.1.16 | gnl_DSMZ_unitig_0_quiver_consensus_1456255_1457514 or gnl_DSMZ_unitig_0_quiver_consensus_2229361_2230407 | -
rxn07743 | Acetyl-CoA + (4Z,7Z,10Z,13Z,16Z)-Docosapentaenoyl-CoA <=> CoA + (6Z,9Z,12Z,15Z,18Z)-3-Oxotetracosapenta-6,9,12,15,18-enoyl-CoA | cytosol | 2.3.1.9, 2.3.1.16 | gnl_DSMZ_unitig_0_quiver_consensus_1456255_1457514 or gnl_DSMZ_unitig_0_quiver_consensus_2229361_2230407 | -
7-methyl-3-oxo-6-octenoyl-CoA:acetyl-CoA C-acyltransferase | CoA + 7-Methyl-3-oxo-6-octenoyl-CoA <=> Acetyl-CoA + 5-Methylhex-4-enoyl-CoA | cytosol | 2.3.1.9, 2.3.1.16 | gnl_DSMZ_unitig_0_quiver_consensus_1456255_1457514 or gnl_DSMZ_unitig_0_quiver_consensus_2229361_2230407 | -
3-methylcrotonyl-CoA:acetyl-CoA C-acyltransferase | CoA + 5-Methyl-3-oxo-4-hexenoyl-CoA <=> H+ + Acetyl-CoA + Dimethylacryloyl-CoA | cytosol | 2.3.1.9, 2.3.1.16 | gnl_DSMZ_unitig_0_quiver_consensus_1456255_1457514 or gnl_DSMZ_unitig_0_quiver_consensus_2229361_2230407 | -
L-Leucine:2-oxoglutarate aminotransferase | 2-Oxoglutarate + L-Leucine <=> L-Glutamate + 4MOP | cytosol | 2.6.1.42 | gnl_DSMZ_unitig_0_quiver_consensus_936208_937305 | -
L-Valine:2-oxoglutarate aminotransferase | 2-Oxoglutarate + L-Valine <=> L-Glutamate + 3-Methyl-2-oxobutanoate | cytosol | 2.6.1.42 | gnl_DSMZ_unitig_0_quiver_consensus_936208_937305 | -
L-Isoleucine:2-oxoglutarate aminotransferase | 2-Oxoglutarate + L-Isoleucine <=> L-Glutamate + 3MOP | cytosol | 2.6.1.42 | gnl_DSMZ_unitig_0_quiver_consensus_936208_937305 | -
(S)-3-methyl-2-oxopentanoate:NAD+ 2-oxidoreductase (CoA-methylbutanoylating) | NAD + CoA + 3MOP => CO2 + NADH + 2-Methylbutyryl-CoA | cytosol | 1.2.1.25 | gnl_DSMZ_unitig_0_quiver_consensus_1308890_1307508 and gnl_DSMZ_unitig_0_quiver_consensus_2817592_2816627 | -
3-methyl-2-oxobutanoate:NAD+ oxidoreductase (CoA-mehtylpropanoylating) | NAD + CoA + 3-Methyl-2-oxobutanoate => CO2 + NADH + Isobutyryl-CoA | cytosol | 1.2.1.25 | gnl_DSMZ_unitig_0_quiver_consensus_1308890_1307508 and gnl_DSMZ_unitig_0_quiver_consensus_2817592_2816627 | -
4-methyl-2-oxopentanoate:NAD+ oxidoreductase (CoA-mehtylpropanoylating) | NAD + CoA + 4MOP => CO2 + NADH + Isovaleryl-CoA | cytosol | 1.2.1.25 | gnl_DSMZ_unitig_0_quiver_consensus_1308890_1307508 and gnl_DSMZ_unitig_0_quiver_consensus_2817592_2816627 | -
(S)-3-Hydroxybutanoyl-CoA hydro-lyase | (S)-3-Hydroxybutyryl-CoA <=> H2O + Crotonyl-CoA | cytosol | 4.2.1.55 | gnl_DSMZ_unitig_0_quiver_consensus_875199_875924 | -
(3R)-3-Hydroxybutanoyl-CoA hydro-lyase | (R)-3-Hydroxybutanoyl-CoA <=> H2O + Crotonyl-CoA | cytosol | 4.2.1.55 | gnl_DSMZ_unitig_0_quiver_consensus_875199_875924 | -
rxn03874 | H2O + H+ + Crotonyl-CoA <=> 3-Hydroxybutanoyl-CoA | cytosol | 4.2.1.55 | gnl_DSMZ_unitig_0_quiver_consensus_875199_875924 | -
2-methyl-branched-chain-acyl-CoA:NAD+ 2-oxidoreductase | H+ + NADH + Tiglyl-CoA => NAD + 2-Methylbutyryl-CoA | cytosol | 1.3.8.5, 1.3.1.52 | gnl_DSMZ_unitig_0_quiver_consensus_2304196_2303030 or gnl_DSMZ_unitig_0_quiver_consensus_2328961_2327789 or gnl_DSMZ_unitig_0_quiver_consensus_2608946_2607795 or gnl_DSMZ_unitig_0_quiver_consensus_334704_333613 or gnl_DSMZ_unitig_0_quiver_consensus_690165_691319 | -
acetyl-CoA C-acyltransferase, putative / 3-ketoacyl-CoA thiolase, putative | CoA + 3alpha,7alpha-Dihydroxy-5beta-24-oxocholestanoyl-CoA => Propionyl-CoA + Chenodeoxyglycocholoyl-CoA | cytosol | 2.3.1.9, 2.3.1.16 | gnl_DSMZ_unitig_0_quiver_consensus_1456255_1457514 or gnl_DSMZ_unitig_0_quiver_consensus_2229361_2230407 | -
3-ketoacyl-CoA thiolase | CoA + 3-Oxostearoyl-CoA => H+ + Acetyl-CoA + Palmitoyl-CoA | cytosol | 2.3.1.9, 2.3.1.16 | gnl_DSMZ_unitig_0_quiver_consensus_1456255_1457514 or gnl_DSMZ_unitig_0_quiver_consensus_2229361_2230407 | -

Genes: gnl_DSMZ_unitig_0_quiver_consensus_1456255_1457514, gnl_DSMZ_unitig_0_quiver_consensus_2229361_2230407, gnl_DSMZ_unitig_0_quiver_consensus_936208_937305, gnl_DSMZ_unitig_0_quiver_consensus_1308890_1307508, gnl_DSMZ_unitig_0_quiver_consensus_2817592_2816627, gnl_DSMZ_unitig_0_quiver_consensus_875199_875924, gnl_DSMZ_unitig_0_quiver_consensus_2304196_2303030, gnl_DSMZ_unitig_0_quiver_consensus_2328961_2327789, gnl_DSMZ_unitig_0_quiver_consensus_2608946_2607795, gnl_DSMZ_unitig_0_quiver_consensus_334704_333613, gnl_DSMZ_unitig_0_quiver_consensus_690165_691319, gnl_DSMZ_unitig_0_quiver_consensus_102295_102876

Subsystem: L-isoleucine degradation I